Glyoxylate Metabolism in an organism or community that the file does not name
Subsystem of SRR9206077.asm1 (Gibbons-Lab/2021_microbiome_course_data), a genome-scale metabolic model of an organism or community that the file does not name. It holds 5 reactions and 4 genes.
The model file names no subsystems; reactions are grouped by the subsystem or pathway that their identifiers have in BiGG, VMH, KEGG or MetaCyc, so a group may be only a fragment of its pathway.

1. Dehydroglycine Hydratase (DHGLYH)
   Dehydroglycine + H2O + H+ => Glyoxylate + Ammonium  (cytosol)
   Genes: none (spontaneous)

2. Glyoxalate carboligase (GLXCL), EC 4.1.1.47
   2 Glyoxylate + H+ => 2-Hydroxy-3-oxopropanoate + CO2  (cytosol)
   Genes: k141_35_18
   Rhea 10136, 10137; KEGG R00013; MetaNetX MNXR100303

3. Glycolate dehydrogenase (NAD) (GLYCLTDx), EC 1.1.1.26, 1.1.1.29, 1.1.1.79
   Glyoxylate + H+ + NADH => Glycolate + NAD+  (cytosol)
   Genes: k141_56_121 or k141_91_64
   Rhea 18229, 18230; KEGG R00717; MetaNetX MNXR100331

4. Glycolate dehydrogenase (NADP) (GLYCLTDy), EC 1.1.1.79
   Glyoxylate + H+ + NADPH => Glycolate + NADP+  (cytosol)
   Genes: k141_56_121 or k141_91_64
   Rhea 10992, 10993; KEGG R00465; MetaNetX MNXR100332

5. Glycerate kinase (GLYCK), EC 2.7.1.31
   ATP + (R)-Glycerate => 3-Phospho-D-glycerate + ADP + H+  (cytosol)
   Genes: k141_82_63
   Rhea 23516, 23517; KEGG R01514; MetaNetX MNXR100328